Fatty acid synthesis in Lachnoclostridium nov ERR2230151
Subsystem of AGORA2 Lachnoclostridium nov ERR2230151, a genome-scale metabolic model of Lachnoclostridium nov ERR2230151, version 2.01. It holds 88 reactions and 11 genes.
Reactions are grouped by the subsystem they have in other AGORA2 strains.

- ATP + CoA + tetradecanoate (n-C14:0) => AMP + Diphosphate + Tetradecanoyl-CoA (n-C14:0CoA) in the cytoplasm. Fatty-Acid- Coenzyme A Ligase (Tetradecanoate) (EC 6.2.1.3), encoded by ERR2230151.contigs.RAST.CDS.1235.
- ATP + CoA + Hexadecanoate (n-C16:0) => AMP + Palmitoyl-CoA (n-C16:0CoA) + Diphosphate in the cytoplasm. C160 Fatty Acid Activation (EC 6.2.1.3), encoded by ERR2230151.contigs.RAST.CDS.1235.
- ATP + CoA + Hexadecenoate (n-C16:1) <=> AMP + Hexadecenoyl-CoA (n-C16:1CoA) + Diphosphate in the cytoplasm. Fatty-Acid- Coenzyme A Ligase (Hexadecenoate), encoded by ERR2230151.contigs.RAST.CDS.1235.
- ATP + CoA + octadecanoate (n-C18:0) => AMP + Diphosphate + Stearoyl-CoA (n-C18:0CoA) in the cytoplasm. C180 Fatty Acid Activation (EC 6.2.1.3), encoded by ERR2230151.contigs.RAST.CDS.1235.
- ATP + CoA + octadecenoate (n-C18:1) => AMP + Octadecenoyl-CoA (n-C18:1CoA) + Diphosphate in the cytoplasm. C181 Fatty Acid Activation (EC 6.2.1.3), encoded by ERR2230151.contigs.RAST.CDS.1235.
- ATP + CoA + Fatty acid (Anteiso-C15:0) <=> fa4coa,Anteiso-C15:0 CoA Anteisopentadecanoyl-CoA + AMP + Diphosphate in the cytoplasm. fatty-acid--CoA ligase (ANTEISO15) (EC 6.2.1.3), encoded by ERR2230151.contigs.RAST.CDS.1235.
- ATP + CoA + Fatty acid (Anteiso-C17:0) <=> fa12coa,Anteiso-C17:0 CoA Anteisoheptadecanoyl-CoA + AMP + Diphosphate in the cytoplasm. fatty-acid--CoA ligase (ANTEISO17) (EC 6.2.1.3), encoded by ERR2230151.contigs.RAST.CDS.1235.
- ATP + CoA + Fatty acid (Iso-C14:0) <=> AMP + fa1coa,Iso-C14:0 CoA Isotetradecanoyl-CoA + Diphosphate in the cytoplasm. fatty-acid--CoA ligase (ISO14) (EC 6.2.1.3), encoded by ERR2230151.contigs.RAST.CDS.1235.
- ATP + CoA + Fatty acid (Iso-C15:0) <=> AMP + fa3coa,Iso-C15:0 CoA Isopentadecanoyl-CoA + Diphosphate in the cytoplasm. fatty-acid--CoA ligase (ISO15) (EC 6.2.1.3), encoded by ERR2230151.contigs.RAST.CDS.1235.
- ATP + CoA + Fatty acid (iso-C16:0) <=> AMP + fa6coa,Iso-C16:0 CoA Isohexadecanoyl-CoA + Diphosphate in the cytoplasm. fatty-acid--CoA ligase (ISO16) (EC 6.2.1.3), encoded by ERR2230151.contigs.RAST.CDS.1235.
- ATP + CoA + Fatty acid (Iso-C17:0) <=> AMP + fa11coa, Iso-C17:0 CoA Isoheptadecanoyl-CoA + Diphosphate in the cytoplasm. fatty-acid--CoA ligase (ISO17) (EC 6.2.1.3), encoded by ERR2230151.contigs.RAST.CDS.1235.
- 10-methyl-3-hydroxy-dodecanoyl-ACP => 10-methyl-trans-dodec-2-enoyl-ACP + H2O in the cytoplasm. 10-methyl-3-hydroxy-dodecanoyl-ACP hydro-lyase (EC 4.2.1.59), no gene assigned.
- 10-methyl-trans-dodec-2-enoyl-ACP + H+ + NADPH => 10-methyl-dodecanoyl-ACP + NADP+ in the cytoplasm. 10mtddec2eACP[c][e]:nad[c]P+ oxidoreductase (A-specific) (EC 1.3.1.10), no gene assigned.
- 10-methyl-dodecanoyl-ACP + H+ + Malonyl-[acyl-carrier protein] => 12-methyl-3-oxo-tetra-decanoyl-ACP + acyl carrier protein + CO2 in the cytoplasm. 10-methyl-dodecanoyl-ACPmalonyl-[acyl-carrier-protein] C-acyltransferase (decarboxylating) (EC 2.3.1.41), encoded by ERR2230151.contigs.RAST.CDS.659 and ERR2230151.contigs.RAST.CDS.654.
- 12-methyl-3-oxo-tetra-decanoyl-ACP + H+ + NADPH <=> 12-methyl-3-hydroxy-tetra-decanoyl-ACP + NADP+ in the cytoplasm. 12-methyl-3-oxo-tetra-decanoyl-ACPNADP+ oxidoreductase (EC 1.1.1.100), encoded by ERR2230151.contigs.RAST.CDS.1586 or ERR2230151.contigs.RAST.CDS.3457 or ERR2230151.contigs.RAST.CDS.1051 or ERR2230151.contigs.RAST.CDS.2500 or ERR2230151.contigs.RAST.CDS.1683 or ERR2230151.contigs.RAST.CDS.658 or ERR2230151.contigs.RAST.CDS.3732 or ERR2230151.contigs.RAST.CDS.2262.
- 12-methyl-3-hydroxy-tetra-decanoyl-ACP => 12-methyl-trans-tetra-dec-2-enoyl-ACP + H2O in the cytoplasm. 12-methyl-3-hydroxy-tetra-decanoyl-ACP hydro-lyase (EC 4.2.1.59), no gene assigned.
- 12-methyl-trans-tetra-dec-2-enoyl-ACP + H+ + NADH => 12-methyl-tetra-decanoyl-ACP + NAD+ in the cytoplasm. 12-methyl-trans-tetra-dec-2-enoyl-ACPNAD+ oxidoreductase (A-specific) (EC 1.3.1.9), no gene assigned.
- 12-methyl-tetra-decanoyl-ACP + H+ + Malonyl-[acyl-carrier protein] => 14-methyl-3-oxo-hexa-decanoyl-ACP + acyl carrier protein + CO2 in the cytoplasm. 12-methyl-tetra-decanoyl-ACPmalonyl-[acyl-carrier-protein] C-acyltransferase (decarboxylating) (EC 2.3.1.41), encoded by ERR2230151.contigs.RAST.CDS.654 and ERR2230151.contigs.RAST.CDS.659.
- 14-methyl-3-oxo-hexa-decanoyl-ACP + H+ + NADPH <=> 14-methyl-3-hydroxy-hexa-decanoyl-ACP + NADP+ in the cytoplasm. 14-methyl-3-oxo-hexa-decanoyl-ACPNADP+ oxidoreductase (EC 1.1.1.100), encoded by ERR2230151.contigs.RAST.CDS.2500 or ERR2230151.contigs.RAST.CDS.1051 or ERR2230151.contigs.RAST.CDS.3457 or ERR2230151.contigs.RAST.CDS.1586 or ERR2230151.contigs.RAST.CDS.1683 or ERR2230151.contigs.RAST.CDS.3732 or ERR2230151.contigs.RAST.CDS.2262 or ERR2230151.contigs.RAST.CDS.658.
- 14-methyl-3-hydroxy-hexa-decanoyl-ACP => 14-methyl-trans-hexa-dec-2-enoyl-ACP + H2O in the cytoplasm. 14-methyl-3-hydroxy-hexa-decanoyl-ACP hydro-lyase (EC 4.2.1.59), no gene assigned.
- 14-methyl-trans-hexa-dec-2-enoyl-ACP + H+ + NADPH => 14-methyl-hexa-decanoyl-ACP + NADP+ in the cytoplasm. 14mtpalm2eACP[c][e]:nad[c]P+ oxidoreductase (A-specific) (EC 1.3.1.10), no gene assigned.
- acyl carrier protein + CO2 + H2O + Myristoyl-ACP (n-C14:0ACP) + 2 NADP+ => Dodecanoyl-ACP (n-C12:0ACP) + 3 H+ + Malonyl-[acyl-carrier protein] + 2 NADPH in the cytoplasm. Fatty-acyl-ACP synthase (n-C14:0ACP), reversed, no gene assigned.
- Dodecanoyl-ACP (n-C12:0ACP) + H+ + Malonyl-[acyl-carrier protein] => 3-Oxotetradecanoyl-[acyl-carrier protein] + acyl carrier protein + CO2 in the cytoplasm. 3-oxoacyl-[acyl-carrier-protein] synthase (n-C14:0) (EC 2.3.1.41), encoded by ERR2230151.contigs.RAST.CDS.654 and ERR2230151.contigs.RAST.CDS.659.
- 3-Oxotetradecanoyl-[acyl-carrier protein] + H+ + NADPH <=> (R)-3-Hydroxytetradecanoyl-[acyl-carrier protein] + NADP+ in the cytoplasm. 3-oxoacyl-[acyl-carrier-protein] reductase (n-C14:0) (EC 1.1.1.100), encoded by ERR2230151.contigs.RAST.CDS.658 or ERR2230151.contigs.RAST.CDS.3732 or ERR2230151.contigs.RAST.CDS.2262 or ERR2230151.contigs.RAST.CDS.1683 or ERR2230151.contigs.RAST.CDS.1051 or ERR2230151.contigs.RAST.CDS.2500 or ERR2230151.contigs.RAST.CDS.1586 or ERR2230151.contigs.RAST.CDS.3457.
- H+ + Malonyl-[acyl-carrier protein] + Octanoyl-ACP (n-C8:0ACP) => 3-Oxodecanoyl-[acyl-carrier protein] + acyl carrier protein + CO2 in the cytoplasm. 3-oxoacyl-[acyl-carrier-protein] synthase (n-C10:0) (EC 2.3.1.41), encoded by ERR2230151.contigs.RAST.CDS.654 and ERR2230151.contigs.RAST.CDS.659.
- 3-Oxodecanoyl-[acyl-carrier protein] + H+ + NADPH <=> (R)-3-Hydroxydecanoyl-[acyl-carrier protein] + NADP+ in the cytoplasm. 3-oxoacyl-[acyl-carrier-protein] reductase (n-C10:0) (EC 1.1.1.100), encoded by ERR2230151.contigs.RAST.CDS.658 or ERR2230151.contigs.RAST.CDS.3732 or ERR2230151.contigs.RAST.CDS.2262 or ERR2230151.contigs.RAST.CDS.1586 or ERR2230151.contigs.RAST.CDS.3457 or ERR2230151.contigs.RAST.CDS.1051 or ERR2230151.contigs.RAST.CDS.2500 or ERR2230151.contigs.RAST.CDS.1683.
- 10-methyl-undecanoyl-ACP + H+ + Malonyl-[acyl-carrier protein] => 12-methyl-3-oxo-tridecanoyl-ACP + acyl carrier protein + CO2 in the cytoplasm. 10-methyl-undecanoyl-ACPmalonyl-[acyl-carrier-protein] C-acyltransferase (decarboxylating) (EC 2.3.1.41), encoded by ERR2230151.contigs.RAST.CDS.654 and ERR2230151.contigs.RAST.CDS.659.
- 12-methyl-3-oxo-tridecanoyl-ACP + H+ + NADPH <=> 12-methyl-3-hydroxy-tridecanoyl-ACP + NADP+ in the cytoplasm. 12-methyl-3-oxo-tridecanoyl-ACPNADP+ oxidoreductase (EC 1.1.1.100), encoded by ERR2230151.contigs.RAST.CDS.3732 or ERR2230151.contigs.RAST.CDS.2262 or ERR2230151.contigs.RAST.CDS.658 or ERR2230151.contigs.RAST.CDS.3457 or ERR2230151.contigs.RAST.CDS.1586 or ERR2230151.contigs.RAST.CDS.2500 or ERR2230151.contigs.RAST.CDS.1051 or ERR2230151.contigs.RAST.CDS.1683.
- 11-methyl-dodecanoyl-ACP + H+ + Malonyl-[acyl-carrier protein] => 13-methyl-3-oxo-tetra-decanoyl-ACP + acyl carrier protein + CO2 in the cytoplasm. 11-methyl-dodecanoyl-ACPmalonyl-[acyl-carrier-protein] C-acyltransferase (decarboxylating) (EC 2.3.1.41), encoded by ERR2230151.contigs.RAST.CDS.654 and ERR2230151.contigs.RAST.CDS.659.
- 13-methyl-3-oxo-tetra-decanoyl-ACP + H+ + NADPH <=> 13-methyl-3-hydroxy-tetra-decanoyl-ACP + NADP+ in the cytoplasm. 13-methyl-3-oxo-tetra-decanoyl-ACPNADP+ oxidoreductase (EC 1.1.1.100), encoded by ERR2230151.contigs.RAST.CDS.3457 or ERR2230151.contigs.RAST.CDS.1586 or ERR2230151.contigs.RAST.CDS.2500 or ERR2230151.contigs.RAST.CDS.1051 or ERR2230151.contigs.RAST.CDS.1683 or ERR2230151.contigs.RAST.CDS.2262 or ERR2230151.contigs.RAST.CDS.3732 or ERR2230151.contigs.RAST.CDS.658.
- 13-methyl-3-hydroxy-tetra-decanoyl-ACP => 13-methyl-trans-tetra-dec-2-enoyl-ACP + H2O in the cytoplasm. 13-methyl-3-hydroxy-tetra-decanoyl-ACP hydro-lyase (EC 4.2.1.59), no gene assigned.
- 13-methyl-trans-tetra-dec-2-enoyl-ACP + H+ + NADH => 13-methyl-tetra-decanoyl-ACP + NAD+ in the cytoplasm. 13-methyl-trans-tetra-dec-2-enoyl-ACPNAD+ oxidoreductase (A-specific) (EC 1.3.1.9), no gene assigned.
- 13-methyl-tetra-decanoyl-ACP + H+ + Malonyl-[acyl-carrier protein] => 15-methyl-3-oxo-hexa-decanoyl-ACP + acyl carrier protein + CO2 in the cytoplasm. 13-methyl-tetra-decanoyl-ACPmalonyl-[acyl-carrier-protein] C-acyltransferase (decarboxylating) (EC 2.3.1.41), encoded by ERR2230151.contigs.RAST.CDS.654 and ERR2230151.contigs.RAST.CDS.659.
- 15-methyl-3-oxo-hexa-decanoyl-ACP + H+ + NADPH <=> 15-methyl-3-hydroxy-hexa-decanoyl-ACP + NADP+ in the cytoplasm. 15-methyl-3-oxo-hexa-decanoyl-ACPNADP+ oxidoreductase (EC 1.1.1.100), encoded by ERR2230151.contigs.RAST.CDS.658 or ERR2230151.contigs.RAST.CDS.3732 or ERR2230151.contigs.RAST.CDS.2262 or ERR2230151.contigs.RAST.CDS.1586 or ERR2230151.contigs.RAST.CDS.3457 or ERR2230151.contigs.RAST.CDS.1051 or ERR2230151.contigs.RAST.CDS.2500 or ERR2230151.contigs.RAST.CDS.1683.
- 15-methyl-3-hydroxy-hexa-decanoyl-ACP => 15-methyl-trans-hexa-dec-2-enoyl-ACP + H2O in the cytoplasm. 15-methyl-3-hydroxy-hexa-decanoyl-ACP hydro-lyase (EC 4.2.1.59), no gene assigned.
- 15-methyl-trans-hexa-dec-2-enoyl-ACP + H+ + NADPH => 15-methyl-hexa-decanoyl-ACP + NADP+ in the cytoplasm. 15mtpalm2eACP[c][e]:nad[c]P+ oxidoreductase (A-specific) (EC 1.3.1.10), no gene assigned.
- Decanoyl-ACP (n-C10:0ACP) + H+ + Malonyl-[acyl-carrier protein] => 3-Oxododecanoyl-[acyl-carrier protein] + acyl carrier protein + CO2 in the cytoplasm. 3-oxoacyl-[acyl-carrier-protein] synthase (n-C12:0) (EC 2.3.1.41), encoded by ERR2230151.contigs.RAST.CDS.654 and ERR2230151.contigs.RAST.CDS.659.
- 3-Oxododecanoyl-[acyl-carrier protein] + H+ + NADPH <=> (R)-3-Hydroxydodecanoyl-[acyl-carrier protein] + NADP+ in the cytoplasm. 3-oxoacyl-[acyl-carrier-protein] reductase (n-C12:0) (EC 1.1.1.100), encoded by ERR2230151.contigs.RAST.CDS.658 or ERR2230151.contigs.RAST.CDS.3732 or ERR2230151.contigs.RAST.CDS.2262 or ERR2230151.contigs.RAST.CDS.1683 or ERR2230151.contigs.RAST.CDS.1586 or ERR2230151.contigs.RAST.CDS.3457 or ERR2230151.contigs.RAST.CDS.1051 or ERR2230151.contigs.RAST.CDS.2500.
- 12-methyl-tridecanoyl-ACP + H+ + Malonyl-[acyl-carrier protein] => 14-methyl-3-oxo-pentadecanoyl-ACP + acyl carrier protein + CO2 in the cytoplasm. 12-methyl-tridecanoyl-ACPmalonyl-[acyl-carrier-protein] C-acyltransferase (decarboxylating) (EC 2.3.1.41), encoded by ERR2230151.contigs.RAST.CDS.654 and ERR2230151.contigs.RAST.CDS.659.
- 14-methyl-3-oxo-pentadecanoyl-ACP + H+ + NADPH <=> 14-methyl-3-hydroxy-pentadecanoyl-ACP + NADP+ in the cytoplasm. 14-methyl-3-oxo-pentadecanoyl-ACPNADP+ oxidoreductase (EC 1.1.1.100), encoded by ERR2230151.contigs.RAST.CDS.1051 or ERR2230151.contigs.RAST.CDS.2500 or ERR2230151.contigs.RAST.CDS.1586 or ERR2230151.contigs.RAST.CDS.3457 or ERR2230151.contigs.RAST.CDS.1683 or ERR2230151.contigs.RAST.CDS.658 or ERR2230151.contigs.RAST.CDS.3732 or ERR2230151.contigs.RAST.CDS.2262.
- H+ + Malonyl-[acyl-carrier protein] + Myristoyl-ACP (n-C14:0ACP) => 3-Oxohexadecanoyl-[acyl-carrier protein] + acyl carrier protein + CO2 in the cytoplasm. 3-oxoacyl-[acyl-carrier-protein] synthase (n-C16:0) (EC 2.3.1.41), encoded by ERR2230151.contigs.RAST.CDS.659 and ERR2230151.contigs.RAST.CDS.654.
- 3-Oxohexadecanoyl-[acyl-carrier protein] + H+ + NADPH <=> R-3-hydroxypalmitoyl-[acyl-carrier protein] + NADP+ in the cytoplasm. 3-oxoacyl-[acyl-carrier-protein] reductase (n-C16:0) (EC 1.1.1.100), encoded by ERR2230151.contigs.RAST.CDS.658 or ERR2230151.contigs.RAST.CDS.2262 or ERR2230151.contigs.RAST.CDS.3732 or ERR2230151.contigs.RAST.CDS.1051 or ERR2230151.contigs.RAST.CDS.2500 or ERR2230151.contigs.RAST.CDS.1586 or ERR2230151.contigs.RAST.CDS.3457 or ERR2230151.contigs.RAST.CDS.1683.
- H+ + Malonyl-[acyl-carrier protein] + Palmitoyl-ACP (n-C16:0ACP) => 3-Oxooctadecanoyl-[acyl-carrier protein] + acyl carrier protein + CO2 in the cytoplasm. 3-oxoacyl-[acyl-carrier-protein] synthase (n-C18:0) (EC 2.3.1.41), encoded by ERR2230151.contigs.RAST.CDS.659 and ERR2230151.contigs.RAST.CDS.654.
- 3-Oxooctadecanoyl-[acyl-carrier protein] + H+ + NADPH <=> (R)-3-Hydroxyoctadecanoyl-[acyl-carrier protein] + NADP+ in the cytoplasm. 3-oxoacyl-[acyl-carrier-protein] reductase (n-C18:0) (EC 1.1.1.100), encoded by ERR2230151.contigs.RAST.CDS.2500 or ERR2230151.contigs.RAST.CDS.1051 or ERR2230151.contigs.RAST.CDS.3457 or ERR2230151.contigs.RAST.CDS.1586 or ERR2230151.contigs.RAST.CDS.1683 or ERR2230151.contigs.RAST.CDS.3732 or ERR2230151.contigs.RAST.CDS.2262 or ERR2230151.contigs.RAST.CDS.658.
- 2-methylpropionyl-ACP,isobutyryl-ACP + H+ + Malonyl-[acyl-carrier protein] => 4-methyl-3-oxo-pentanoyl-ACP + acyl carrier protein + CO2 in the cytoplasm. 2-methylpropionyl-ACPmalonyl-[acyl-carrier-protein] C-acyltransferase (decarboxylating) (EC 2.3.1.41), encoded by ERR2230151.contigs.RAST.CDS.654 and ERR2230151.contigs.RAST.CDS.659.
- 4-methyl-3-oxo-pentanoyl-ACP + H+ + NADPH <=> 4-methyl-3-hydroxy-pentanoyl-ACP + NADP+ in the cytoplasm. 4-methyl-3-oxo-pentanoyl-ACPNADP+ oxidoreductase (EC 1.1.1.100), encoded by ERR2230151.contigs.RAST.CDS.658 or ERR2230151.contigs.RAST.CDS.3732 or ERR2230151.contigs.RAST.CDS.2262 or ERR2230151.contigs.RAST.CDS.1051 or ERR2230151.contigs.RAST.CDS.2500 or ERR2230151.contigs.RAST.CDS.1586 or ERR2230151.contigs.RAST.CDS.3457 or ERR2230151.contigs.RAST.CDS.1683.
- 3-methylbutanoyl-ACP,isovaleryl-ACP + H+ + Malonyl-[acyl-carrier protein] => 5-methyl-3-oxo-hexanoyl-ACP + acyl carrier protein + CO2 in the cytoplasm. 3-methylbutanoyl-ACPmalonyl-[acyl-carrier-protein] C-acyltransferase (decarboxylating) (EC 2.3.1.41), encoded by ERR2230151.contigs.RAST.CDS.654 and ERR2230151.contigs.RAST.CDS.659.
- 5-methyl-3-oxo-hexanoyl-ACP + H+ + NADPH <=> 5-methyl-3-hydroxy-hexanoyl-ACP + NADP+ in the cytoplasm. 5-methyl-3-oxo-hexanoyl-ACPNADP+ oxidoreductase (EC 1.1.1.100), encoded by ERR2230151.contigs.RAST.CDS.2262 or ERR2230151.contigs.RAST.CDS.3732 or ERR2230151.contigs.RAST.CDS.658 or ERR2230151.contigs.RAST.CDS.1683 or ERR2230151.contigs.RAST.CDS.2500 or ERR2230151.contigs.RAST.CDS.1051 or ERR2230151.contigs.RAST.CDS.3457 or ERR2230151.contigs.RAST.CDS.1586.
- 5-methyl-3-hydroxy-hexanoyl-ACP => 5-methyl-trans-hex-2-enoyl-ACP + H2O in the cytoplasm. 5-methyl-3-hydroxy-hexanoyl-ACP hydro-lyase (EC 4.2.1.59), no gene assigned.
- 5-methyl-trans-hex-2-enoyl-ACP + H+ + NADPH => 5-methyl-hexanoyl-ACP + NADP+ in the cytoplasm. 5mthex2eACP[c][e]:nad[c]P+ oxidoreductase (A-specific) (EC 1.3.1.10), no gene assigned.
- 5-methyl-hexanoyl-ACP + H+ + Malonyl-[acyl-carrier protein] => 7-methyl-3-oxo-octanoyl-ACP + acyl carrier protein + CO2 in the cytoplasm. 5-methyl-hexanoyl-ACPmalonyl-[acyl-carrier-protein] C-acyltransferase (decarboxylating) (EC 2.3.1.41), encoded by ERR2230151.contigs.RAST.CDS.659 and ERR2230151.contigs.RAST.CDS.654.
- 7-methyl-3-oxo-octanoyl-ACP + H+ + NADPH <=> 7-methyl-3-hydroxy-octanoyl-ACP + NADP+ in the cytoplasm. 7-methyl-3-oxo-octanoyl-ACPNADP+ oxidoreductase (EC 1.1.1.100), encoded by ERR2230151.contigs.RAST.CDS.3732 or ERR2230151.contigs.RAST.CDS.2262 or ERR2230151.contigs.RAST.CDS.658 or ERR2230151.contigs.RAST.CDS.1683 or ERR2230151.contigs.RAST.CDS.2500 or ERR2230151.contigs.RAST.CDS.1051 or ERR2230151.contigs.RAST.CDS.3457 or ERR2230151.contigs.RAST.CDS.1586.
- 7-methyl-3-hydroxy-octanoyl-ACP => 7-methyl-trans-oct-2-enoyl-ACP + H2O in the cytoplasm. 7-methyl-3-hydroxy-octanoyl-ACP hydro-lyase (EC 4.2.1.59), no gene assigned.
- 7-methyl-trans-oct-2-enoyl-ACP + H+ + NADPH => 7-methyl-octanoyl-ACP + NADP+ in the cytoplasm. 7mtoct2eACP[c][e]:nad[c]P+ oxidoreductase (A-specific) (EC 1.3.1.10), no gene assigned.
- 7-methyl-octanoyl-ACP + H+ + Malonyl-[acyl-carrier protein] => 9-methyl-3-oxo-decanoyl-ACP + acyl carrier protein + CO2 in the cytoplasm. 7-methyl-octanoyl-ACPmalonyl-[acyl-carrier-protein] C-acyltransferase (decarboxylating) (EC 2.3.1.41), encoded by ERR2230151.contigs.RAST.CDS.654 and ERR2230151.contigs.RAST.CDS.659.
- 9-methyl-3-oxo-decanoyl-ACP + H+ + NADPH <=> 9-methyl-3-hydroxy-decanoyl-ACP + NADP+ in the cytoplasm. 9-methyl-3-oxo-decanoyl-ACPNADP+ oxidoreductase (EC 1.1.1.100), encoded by ERR2230151.contigs.RAST.CDS.1051 or ERR2230151.contigs.RAST.CDS.2500 or ERR2230151.contigs.RAST.CDS.1586 or ERR2230151.contigs.RAST.CDS.3457 or ERR2230151.contigs.RAST.CDS.1683 or ERR2230151.contigs.RAST.CDS.658 or ERR2230151.contigs.RAST.CDS.3732 or ERR2230151.contigs.RAST.CDS.2262.
- 9-methyl-3-hydroxy-decanoyl-ACP => 9-methyl-trans-dec-2-enoyl-ACP + H2O in the cytoplasm. 9-methyl-3-hydroxy-decanoyl-ACP hydro-lyase (EC 4.2.1.59), no gene assigned.
- 9-methyl-trans-dec-2-enoyl-ACP + H+ + NADH => 9-methyl-decanoyl-ACP + NAD+ in the cytoplasm. 9-methyl-trans-dec-2-enoyl-ACPNAD+ oxidoreductase (A-specific) (EC 1.3.1.9), no gene assigned.
- 9-methyl-decanoyl-ACP + H+ + Malonyl-[acyl-carrier protein] => 11-methyl-3-oxo-dodecanoyl-ACP + acyl carrier protein + CO2 in the cytoplasm. 9-methyl-decanoyl-ACPmalonyl-[acyl-carrier-protein] C-acyltransferase (decarboxylating) (EC 2.3.1.41), encoded by ERR2230151.contigs.RAST.CDS.654 and ERR2230151.contigs.RAST.CDS.659.
- 11-methyl-3-oxo-dodecanoyl-ACP + H+ + NADPH <=> 11-methyl-3-hydroxy-dodecanoyl-ACP + NADP+ in the cytoplasm. 11-methyl-3-oxo-dodecanoyl-ACPNADP+ oxidoreductase (EC 1.1.1.100), encoded by ERR2230151.contigs.RAST.CDS.1051 or ERR2230151.contigs.RAST.CDS.2500 or ERR2230151.contigs.RAST.CDS.1586 or ERR2230151.contigs.RAST.CDS.3457 or ERR2230151.contigs.RAST.CDS.1683 or ERR2230151.contigs.RAST.CDS.658 or ERR2230151.contigs.RAST.CDS.3732 or ERR2230151.contigs.RAST.CDS.2262.
- 11-methyl-3-hydroxy-dodecanoyl-ACP => 11-methyl-trans-dodec-2-enoyl-ACP + H2O in the cytoplasm. 11-methyl-3-hydroxy-dodecanoyl-ACP hydro-lyase (EC 4.2.1.59), no gene assigned.
- 11-methyl-trans-dodec-2-enoyl-ACP + H+ + NADH => 11-methyl-dodecanoyl-ACP + NAD+ in the cytoplasm. 11-methyl-trans-dodec-2-enoyl-ACPNAD+ oxidoreductase (A-specific) (EC 1.3.1.9), no gene assigned.
- 2-methylbutanoyl-ACP,2-methylbutyryl-ACP + H+ + Malonyl-[acyl-carrier protein] => 4-methyl-3-oxo-hexanoyl-ACP + acyl carrier protein + CO2 in the cytoplasm. 4-methyl-3-oxo-hexanoyl-ACPmalonyl-[acyl-carrier-protein] C-acyltransferase (decarboxylating) (EC 2.3.1.41), encoded by ERR2230151.contigs.RAST.CDS.654 and ERR2230151.contigs.RAST.CDS.659.
- 4-methyl-3-oxo-hexanoyl-ACP + H+ + NADPH <=> 4-methyl-3-hydroxy-hexanoyl-ACP + NADP+ in the cytoplasm. 4-methyl-3-oxo-hexanoyl-ACPNADP+ oxidoreductase (EC 1.1.1.100), encoded by ERR2230151.contigs.RAST.CDS.3732 or ERR2230151.contigs.RAST.CDS.2262 or ERR2230151.contigs.RAST.CDS.658 or ERR2230151.contigs.RAST.CDS.2500 or ERR2230151.contigs.RAST.CDS.1051 or ERR2230151.contigs.RAST.CDS.3457 or ERR2230151.contigs.RAST.CDS.1586 or ERR2230151.contigs.RAST.CDS.1683.
- 4-methyl-3-hydroxy-hexanoyl-ACP => 4-methyl-trans-hex-2-enoyl-ACP + H2O in the cytoplasm. 4-methyl-3-hydroxy-hexanoyl-ACP hydro-lyase (EC 4.2.1.59), no gene assigned.
- 4-methyl-trans-hex-2-enoyl-ACP + H+ + NADPH => 4-methyl-hexanoyl-ACP + NADP+ in the cytoplasm. 4mthex2eACP[c][e]:nad[c]P+ oxidoreductase (A-specific) (EC 1.3.1.10), no gene assigned.
- 4-methyl-hexanoyl-ACP + H+ + Malonyl-[acyl-carrier protein] => 6-methyl-3-oxo-octanoyl-ACP + acyl carrier protein + CO2 in the cytoplasm. 4-methyl-hexanoyl-ACPmalonyl-[acyl-carrier-protein] C-acyltransferase (decarboxylating) (EC 2.3.1.41), encoded by ERR2230151.contigs.RAST.CDS.659 and ERR2230151.contigs.RAST.CDS.654.
- 6-methyl-3-oxo-octanoyl-ACP + H+ + NADPH <=> 6-methyl-3-hydroxy-octanoyl-ACP + NADP+ in the cytoplasm. 6-methyl-3-oxo-octanoyl-ACPNADP+ oxidoreductase (EC 1.1.1.100), encoded by ERR2230151.contigs.RAST.CDS.658 or ERR2230151.contigs.RAST.CDS.3732 or ERR2230151.contigs.RAST.CDS.2262 or ERR2230151.contigs.RAST.CDS.1683 or ERR2230151.contigs.RAST.CDS.1586 or ERR2230151.contigs.RAST.CDS.3457 or ERR2230151.contigs.RAST.CDS.1051 or ERR2230151.contigs.RAST.CDS.2500.
- 6-methyl-3-hydroxy-octanoyl-ACP => 6-methyl-trans-oct-2-enoyl-ACP + H2O in the cytoplasm. 6-methyl-3-hydroxy-octanoyl-ACP hydro-lyase (EC 4.2.1.59), no gene assigned.
- 6-methyl-trans-oct-2-enoyl-ACP + H+ + NADH => 6-methyl-octanoyl-ACP + NAD+ in the cytoplasm. 6-methyl-trans-oct-2-enoyl-ACPNAD+ oxidoreductase (A-specific) (EC 1.3.1.9), no gene assigned.
- 6-methyl-octanoyl-ACP + H+ + Malonyl-[acyl-carrier protein] => 8-methyl-3-oxo-decanoyl-ACP + acyl carrier protein + CO2 in the cytoplasm. 6-methyl-octanoyl-ACPmalonyl-[acyl-carrier-protein] C-acyltransferase (decarboxylating) (EC 2.3.1.41), encoded by ERR2230151.contigs.RAST.CDS.654 and ERR2230151.contigs.RAST.CDS.659.
- 8-methyl-3-oxo-decanoyl-ACP + H+ + NADPH <=> 8-methyl-3-hydroxy-decanoyl-ACP + NADP+ in the cytoplasm. 8-methyl-3-oxo-decanoyl-ACPNADP+ oxidoreductase (EC 1.1.1.100), encoded by ERR2230151.contigs.RAST.CDS.3732 or ERR2230151.contigs.RAST.CDS.2262 or ERR2230151.contigs.RAST.CDS.658 or ERR2230151.contigs.RAST.CDS.1683 or ERR2230151.contigs.RAST.CDS.3457 or ERR2230151.contigs.RAST.CDS.1586 or ERR2230151.contigs.RAST.CDS.2500 or ERR2230151.contigs.RAST.CDS.1051.
- 8-methyl-3-hydroxy-decanoyl-ACP => 8-methyl-trans-dec-2-enoyl-ACP + H2O in the cytoplasm. 8-methyl-3-hydroxy-decanoyl-ACP hydro-lyase (EC 4.2.1.59), no gene assigned.
- 8-methyl-trans-dec-2-enoyl-ACP + H+ + NADH => 8-methyl-decanoyl-ACP + NAD+ in the cytoplasm. 8-methyl-trans-dec-2-enoyl-ACPNAD+ oxidoreductase (A-specific) (EC 1.3.1.9), no gene assigned.
- 8-methyl-decanoyl-ACP + H+ + Malonyl-[acyl-carrier protein] => 10-methyl-3-oxo-dodecanoyl-ACP + acyl carrier protein + CO2 in the cytoplasm. 8-methyl-decanoyl-ACPmalonyl-[acyl-carrier-protein] C-acyltransferase (decarboxylating) (EC 2.3.1.41), encoded by ERR2230151.contigs.RAST.CDS.659 and ERR2230151.contigs.RAST.CDS.654.
- 10-methyl-3-oxo-dodecanoyl-ACP + H+ + NADPH <=> 10-methyl-3-hydroxy-dodecanoyl-ACP + NADP+ in the cytoplasm. 10-methyl-3-oxo-dodecanoyl-ACPNADP+ oxidoreductase (EC 1.1.1.100), encoded by ERR2230151.contigs.RAST.CDS.1586 or ERR2230151.contigs.RAST.CDS.3457 or ERR2230151.contigs.RAST.CDS.1051 or ERR2230151.contigs.RAST.CDS.2500 or ERR2230151.contigs.RAST.CDS.1683 or ERR2230151.contigs.RAST.CDS.658 or ERR2230151.contigs.RAST.CDS.2262 or ERR2230151.contigs.RAST.CDS.3732.
- 4-methyl-pentanoyl-ACP + H+ + Malonyl-[acyl-carrier protein] => 6-methyl-3-oxo-heptanoyl-ACP + acyl carrier protein + CO2 in the cytoplasm. 4-methyl-pentanoyl-ACPmalonyl-[acyl-carrier-protein] C-acyltransferase (decarboxylating) (EC 2.3.1.41), encoded by ERR2230151.contigs.RAST.CDS.654 and ERR2230151.contigs.RAST.CDS.659.
- 6-methyl-3-oxo-heptanoyl-ACP + H+ + NADPH <=> 6-methyl-3-hydroxy-heptanoyl-ACP + NADP+ in the cytoplasm. 6-methyl-3-oxo-heptanoyl-ACPNADP+ oxidoreductase (EC 1.1.1.100), encoded by ERR2230151.contigs.RAST.CDS.3732 or ERR2230151.contigs.RAST.CDS.2262 or ERR2230151.contigs.RAST.CDS.658 or ERR2230151.contigs.RAST.CDS.2500 or ERR2230151.contigs.RAST.CDS.1051 or ERR2230151.contigs.RAST.CDS.3457 or ERR2230151.contigs.RAST.CDS.1586 or ERR2230151.contigs.RAST.CDS.1683.
- Butyryl-ACP (n-C4:0ACP) + H+ + Malonyl-[acyl-carrier protein] => 3-Oxohexanoyl-[acyl-carrier protein] + acyl carrier protein + CO2 in the cytoplasm. 3-oxoacyl-[acyl-carrier-protein] synthase (n-C6:0) (EC 2.3.1.41), encoded by ERR2230151.contigs.RAST.CDS.654 and ERR2230151.contigs.RAST.CDS.659.
- 3-Oxohexanoyl-[acyl-carrier protein] + H+ + NADPH <=> (R)-3-Hydroxyhexanoyl-[acyl-carrier protein] + NADP+ in the cytoplasm. 3-oxoacyl-[acyl-carrier-protein] reductase (n-C6:0) (EC 1.1.1.100), encoded by ERR2230151.contigs.RAST.CDS.3457 or ERR2230151.contigs.RAST.CDS.1586 or ERR2230151.contigs.RAST.CDS.2500 or ERR2230151.contigs.RAST.CDS.1051 or ERR2230151.contigs.RAST.CDS.1683 or ERR2230151.contigs.RAST.CDS.3732 or ERR2230151.contigs.RAST.CDS.2262 or ERR2230151.contigs.RAST.CDS.658.
- 6-methyl-heptanoyl-ACP + H+ + Malonyl-[acyl-carrier protein] => 8-methyl-3-oxo-nonanoyl-ACP + acyl carrier protein + CO2 in the cytoplasm. 6-methyl-heptanoyl-ACPmalonyl-[acyl-carrier-protein] C-acyltransferase (decarboxylating) (EC 2.3.1.41), encoded by ERR2230151.contigs.RAST.CDS.659 and ERR2230151.contigs.RAST.CDS.654.
- 8-methyl-3-oxo-nonanoyl-ACP + H+ + NADPH <=> 8-methyl-3-hydroxy-nonanoyl-ACP + NADP+ in the cytoplasm. 8-methyl-3-oxo-nonanoyl-ACPNADP+ oxidoreductase (EC 1.1.1.100), encoded by ERR2230151.contigs.RAST.CDS.1683 or ERR2230151.contigs.RAST.CDS.1586 or ERR2230151.contigs.RAST.CDS.3457 or ERR2230151.contigs.RAST.CDS.1051 or ERR2230151.contigs.RAST.CDS.2500 or ERR2230151.contigs.RAST.CDS.658 or ERR2230151.contigs.RAST.CDS.3732 or ERR2230151.contigs.RAST.CDS.2262.
- H+ + Hexanoyl-ACP (n-C6:0ACP) + Malonyl-[acyl-carrier protein] => 3-Oxooctanoyl-[acyl-carrier protein] + acyl carrier protein + CO2 in the cytoplasm. 3-oxoacyl-[acyl-carrier-protein] synthase (n-C8:0) (EC 2.3.1.41), encoded by ERR2230151.contigs.RAST.CDS.654 and ERR2230151.contigs.RAST.CDS.659.
- 3-Oxooctanoyl-[acyl-carrier protein] + H+ + NADPH <=> (R)-3-Hydroxyoctanoyl-[acyl-carrier protein] + NADP+ in the cytoplasm. 3-oxoacyl-[acyl-carrier-protein] reductase (n-C8:0) (EC 1.1.1.100), encoded by ERR2230151.contigs.RAST.CDS.3732 or ERR2230151.contigs.RAST.CDS.2262 or ERR2230151.contigs.RAST.CDS.658 or ERR2230151.contigs.RAST.CDS.1683 or ERR2230151.contigs.RAST.CDS.2500 or ERR2230151.contigs.RAST.CDS.1051 or ERR2230151.contigs.RAST.CDS.3457 or ERR2230151.contigs.RAST.CDS.1586.
- 8-methyl-nonanoyl-ACP + H+ + Malonyl-[acyl-carrier protein] => 10-methyl-3-oxo-undecanoyl-ACP + acyl carrier protein + CO2 in the cytoplasm. 8-methyl-nonanoyl-ACPmalonyl-[acyl-carrier-protein] C-acyltransferase (decarboxylating) (EC 2.3.1.41), encoded by ERR2230151.contigs.RAST.CDS.654 and ERR2230151.contigs.RAST.CDS.659.
- 10-methyl-3-oxo-undecanoyl-ACP + H+ + NADPH <=> 10-methyl-3-hydroxy-undecanoyl-ACP + NADP+ in the cytoplasm. 10-methyl-3-oxo-undecanoyl-ACPNADP+ oxidoreductase (EC 1.1.1.100), encoded by ERR2230151.contigs.RAST.CDS.658 or ERR2230151.contigs.RAST.CDS.3732 or ERR2230151.contigs.RAST.CDS.2262 or ERR2230151.contigs.RAST.CDS.1586 or ERR2230151.contigs.RAST.CDS.3457 or ERR2230151.contigs.RAST.CDS.1051 or ERR2230151.contigs.RAST.CDS.2500 or ERR2230151.contigs.RAST.CDS.1683.
- Acetyl-ACP + H+ + Malonyl-[acyl-carrier protein] => acyl carrier protein + Acetoacetyl-ACP + CO2 in the cytoplasm. beta-ketoacyl-ACP synthase (EC 2.3.1.41), encoded by ERR2230151.contigs.RAST.CDS.654 and ERR2230151.contigs.RAST.CDS.659.
- Acetoacetyl-ACP + H+ + NADPH <=> (3R)-3-Hydroxyacyl-[acyl-carrier protein] + NADP+ in the cytoplasm. 3-oxoacyl-[acyl-carrier-protein] reductase (n-C4:0) (EC 1.1.1.100), encoded by ERR2230151.contigs.RAST.CDS.3732 or ERR2230151.contigs.RAST.CDS.2262 or ERR2230151.contigs.RAST.CDS.658 or ERR2230151.contigs.RAST.CDS.2500 or ERR2230151.contigs.RAST.CDS.1051 or ERR2230151.contigs.RAST.CDS.3457 or ERR2230151.contigs.RAST.CDS.1586 or ERR2230151.contigs.RAST.CDS.1683.